Cardiolipin Biosynthesis CL(i-13:0/i-21:0/i-18:0/i-15:0) (SMP0060065, PW061011)

Organism: Homo sapiens
Category: Disease

Summary:
Cardiolipin (CL) is an important component of the inner mitochondrial membrane where it constitutes about 20% of the total lipid composition. It is essential for the optimal function of numerous enzymes that are involved in mitochondrial energy metabolism. (Wikipedia) Cardiolipin biosynthesis occurs mainly in the mitochondria, but there also exists an alternative synthesis route for CDP-diacylglycerol that takes place in the endoplasmic reticulum. This second route may supplement this pathway. All membrane-localized enzymes are coloured dark green in the image. First, dihydroxyacetone phosphate (or glycerone phosphate) from glycolysis is used by the cytosolic enzyme glycerol-3-phosphate dehydrogenase [NAD(+)] to synthesize sn-glycerol 3-phosphate. Second, the mitochondrial outer membrane enzyme glycerol-3-phosphate acyltransferase esterifies an acyl-group to the sn-1 position of sn-glycerol 3-phosphate to form 1-acyl-sn-glycerol 3-phosphate (lysophosphatidic acid or LPA). Third, the enzyme 1-acyl-sn-glycerol-3-phosphate acyltransferase converts LPA into phosphatidic acid (PA or 1,2-diacyl-sn-glycerol 3-phosphate) by esterifying an acyl-group to the sn-2 position of the glycerol backbone. PA is then transferred to the inner mitochondrial membrane to continue cardiolipin synthesis. Fourth, magnesium-dependent phosphatidate cytidylyltransferase catalyzes the conversion of PA into CDP-diacylglycerol. Fifth, CDP-diacylglycerol--glycerol-3-phosphate 3-phosphatidyltransferase synthesizes phosphatidylglycerophosphate (PGP). Sixth, phosphatidylglycerophosphatase and protein-tyrosine phosphatase dephosphorylates PGP to form phosphatidylglycerol (PG). Last, cardiolipin synthase catalyzes the synthesis of cardiolipin by transferring a phosphatidyl group from a second CDP-diacylglycerol to PG. It requires a divalent metal cation cofactor. Newly synthesized cardiolipins undergo remodeling, a process carried out by the enzyme tafazzin. A mutated tafazzin gene disrupts this post-synthetic remodeling and causes Barth syndrome (BTHS), an X-linked human disease (PMID: 16973164). BTHS patients seem to lack acyl specificity and consequently, many potential cardiolipin species can exist (PMID: 16226238).

Reactions and transport:
1. NADH + Dihydroxyacetone phosphate + Hydrogen Ion => NAD + Glycerol 3-phosphate; catalysed by Glycerol-3-phosphate dehydrogenase [NAD(+)], cytoplasmic (GPD1)
2. Isotridecanoyl-CoA + Glycerol 3-phosphate => Coenzyme A + LPA(i-13:0/0:0); catalysed by Glycerol-3-phosphate acyltransferase 1, mitochondrial (GPAM)
3. LPA(i-13:0/0:0) + Isoheneicosanoyl-CoA => Coenzyme A + PA(i-13:0/i-21:0); catalysed by 1-acyl-sn-glycerol-3-phosphate acyltransferase epsilon (AGPAT5)
4. Cytidine triphosphate + PA(i-13:0/i-21:0) => CDP-DG(i-13:0/i-21:0) + Pyrophosphate; catalysed by Phosphatidate cytidylyltransferase 2 (CDS2); EC 2.7.7.41
5. CDP-DG(i-13:0/i-21:0) + Glycerol 3-phosphate => Cytidine monophosphate + PGP(i-13:0/i-21:0); catalysed by CDP-diacylglycerol--glycerol-3-phosphate 3-phosphatidyltransferase, mitochondrial (PGS1); EC 2.7.8.5
6. PGP(i-13:0/i-21:0) + Water => PG(i-13:0/i-21:0) + Phosphate; catalysed by Phosphatidylglycerophosphatase and protein-tyrosine phosphatase 1 (PTPMT1)
7. PG(i-13:0/i-21:0) + CDP-DG(i-18:0/i-15:0) => Cytidine monophosphate + CL(i-13:0/i-21:0/i-18:0/i-15:0); catalysed by Cardiolipin synthase (CRLS1)

Linked pathways:
Glycolysis via Dihydroxyacetone phosphate

Proteins:
Phosphatidate cytidylyltransferase 2 (CDS2, O95674); Cardiolipin synthase (CRLS1, Q9UJA2); CDP-diacylglycerol--glycerol-3-phosphate 3-phosphatidyltransferase, mitochondrial (PGS1, Q32NB8); Glycerol-3-phosphate acyltransferase 1, mitochondrial (GPAM, Q9HCL2); Glycerol-3-phosphate dehydrogenase [NAD(+)], cytoplasmic (GPD1, P21695); Phosphatidylglycerophosphatase and protein-tyrosine phosphatase 1 (PTPMT1, Q8WUK0); 1-acyl-sn-glycerol-3-phosphate acyltransferase epsilon (AGPAT5, Q9NUQ2)

Metabolites:
CDP-DG(i-13:0/i-21:0); CDP-DG(i-18:0/i-15:0); CL(i-13:0/i-21:0/i-18:0/i-15:0); Coenzyme A; Cytidine monophosphate; Cytidine triphosphate; Dihydroxyacetone phosphate; Glycerol 3-phosphate; Hydrogen Ion; Isoheneicosanoyl-CoA; Isotridecanoyl-CoA; LPA(i-13:0/0:0); NAD; NADH; PA(i-13:0/i-21:0); PG(i-13:0/i-21:0); PGP(i-13:0/i-21:0); Phosphate; Pyrophosphate; Water

References:
PMID 16678169, PMID 21173190, PMID 22409430, PMID 18238778, PMID 16460752, PMID 24549054, PMID 7772607, PMID 14702039, PMID 17974005